One subsystem of GCA_023347275.1 (dienerlab/2026_strain_course), a genome-scale metabolic model of an organism or community that the file does not name: 7 reactions.

- Fumarate + Menaquinol 8 => Succinate + Menaquinone 8 in the cytosol. fumarate reductase (EC 1.3.5.1), no gene assigned.
- Succinate + Ubiquinone-8 => Fumarate + Ubiquinol-8 in the cytosol. fumarate reductase complex (i.e. FRD, involved in anaerobic respiration, repressed in aerobic respiration) (EC 1.3.5.1), no gene assigned.
- Fumarate + 2-Demethylmenaquinol 8 => Succinate + 2-Demethylmenaquinone 8 in the cytosol. fumarate reductase (EC 1.3.5.1), no gene assigned.
- Succinate + Ubiquinone-6 => Fumarate + Ubiquinol-6 in the cytosol. Succinic dehydrogenase (EC 1.3.5.1), no gene assigned.
- Fumarate + Menaquinol6 => Succinate + Menaquinone6 in the cytosol. fumarate reductase (EC 1.3.5.1), no gene assigned.
- Fumarate [cytosol] + mql7 [extracellular space] <=> Succinate [cytosol] + Menaquinone 7 [extracellular space]. succinate dehydrogenase (menaquinol 7:0 proton) (EC 1.3.5.1), no gene assigned.
- Fumarate [cytosol] + methymenaquinol 7 [extracellular space] => Succinate [cytosol] + methylmenaquinone 7 [extracellular space]. succinate dehydrogenase (methylmenaquinol 7: 0proton) (EC 1.3.5.1), no gene assigned.

Subsystem: TCA cycle VI (Helicobacter)